One subsystem of Arabidopsis_lyrata_SEED_model (dengxiao01/model_contorl), a genome-scale metabolic model of Arabidopsis lyrata: 4 reactions and 12 genes.
The model file names no subsystems; reactions are grouped by the subsystem or pathway that their identifiers have in BiGG, VMH, KEGG or MetaCyc, so a group may be only a fragment of its pathway.

1. UTP:alpha-D-glucose-1-phosphate uridylyltransferase, EC 2.7.7.9
   UTP + Glucose-1-phosphate <-> PPi + UDP-glucose  (cytosol_0)
   Genes: 941238 or 477571

2. UDP glucose NAD plus 6 oxidoreductase, EC 1.1.1.22
   H2O + 2 NAD + UDP-glucose <-> 2 NADH + 3 H+ + UDPglucuronate  (cytosol_0)
   Genes: 916391 or 927678 or 472752 or 488394 or 936755 or 947904

3. UTP:1-phospho-alpha-D-glucuronate uridylyltransferase, EC 2.7.7.44
   UTP + 1-Phospho-alpha-D-glucuronate <-> PPi + UDPglucuronate  (cytosol_0)
   Genes: 482467 or 495327

4. ATP:D-glucuronate 1-phosphotransferase, EC 2.7.1.43
   ATP + beta-D-Glucuronic acid -> ADP + H+ + 1-Phospho-alpha-D-glucuronate  (cytosol_0)
   Genes: 477351 or 325917

Subsystem: Pentose and glucuronate interconversions